Phenylalanine metabolism in Limosilactobacillus reuteri
Subsystem of Lactobacillus reuteri strain I49 (Tjmoutinho/Lactobacillus), a genome-scale metabolic model of Limosilactobacillus reuteri. It holds 3 reactions and 3 genes.
The model file names no subsystems; reactions are grouped by the subsystem or pathway that their identifiers have in BiGG, VMH, KEGG or MetaCyc, so a group may be only a fragment of its pathway.

1. 2-phenylacetamide amidohydrolase, EC 3.5.1.4
   H2O + H+ + 2-Phenylacetamide <=> NH3 + PACT  (cytosol)
   Genes: 1598_._258_._peg_._42

2. acetaldehyde:NAD+ oxidoreductase (CoA-acetylating), EC 1.2.1.10
   NAD + CoA + Acetaldehyde <=> NADH + Acetyl-CoA + H+  (cytosol)
   Genes: 1598_._258_._peg_._15

3. (S)-3-hydroxyacyl-CoA:NAD+ oxidoreductase, EC 1.1.1.157, 1.1.1.35
   NAD + 4 H+ + (3S)-3-Hydroxyadipyl-CoA <=> NADH + 3-Oxoadipyl-CoA  (cytosol)
   Genes: 1598_._258_._peg_._1728 or 1598_._258_._peg_._1728

Genes: 1598_._258_._peg_._42, 1598_._258_._peg_._15, 1598_._258_._peg_._1728